EMBL GEMs Actinomyces massiliensis 4401292: Membrane Metabolism
Organism: Actinomyces massiliensis 4401292
9 reactions and 2 genes.
The model file names no subsystems; reactions are grouped by the subsystem or pathway that their identifiers have in BiGG, VMH, KEGG or MetaCyc, so a group may be only a fragment of its pathway.

- 3 H+ + (S)-Methylmalonyl-CoA + 2 Nicotinamide adenine dinucleotide phosphate - reduced + Arachidic acid → CO2 + Coenzyme A + H2O + 2 Nicotinamide adenine dinucleotide phosphate + Methyl behenic acid in the cytosol. FASm220, encoded by WP_008732089.1.
- 3 H+ + (S)-Methylmalonyl-CoA + 2 Nicotinamide adenine dinucleotide phosphate - reduced + Methyl behenic acid → CO2 + Coenzyme A + H2O + 2 Nicotinamide adenine dinucleotide phosphate + Dimethyl lignoceric acid in the cytosol. FASm240, encoded by WP_008732089.1.
- 3 H+ + (S)-Methylmalonyl-CoA + 2 Nicotinamide adenine dinucleotide phosphate - reduced + Dimethyl lignoceric acid → CO2 + Coenzyme A + H2O + 2 Nicotinamide adenine dinucleotide phosphate + Tri-methyl hexacosanoate in the cytosol. FASm260, encoded by WP_008732089.1.
- 3 H+ + (S)-Methylmalonyl-CoA + 2 Nicotinamide adenine dinucleotide phosphate - reduced + Tri-methyl hexacosanoate → CO2 + Coenzyme A + H2O + 2 Nicotinamide adenine dinucleotide phosphate + Tetra-methyl octacosanoate in the cytosol. FASm280, encoded by WP_008732089.1.
- 2 H+ + 2 Tetra-methyl octacosanoate + Phthiocerol A → 2 H2O + Phthiocerol dimycocerosate A (Mtb) in the cytosol. PDIMAS, no gene assigned.
- 14 H+ + 2 Malonyl-CoA + 2 (S)-Methylmalonyl-CoA + 10 Nicotinamide adenine dinucleotide phosphate - reduced + Eicosanoyl-ACP (n-C20:0) → 2 CO2 + 4 Coenzyme A + 5 H2O + 10 Nicotinamide adenine dinucleotide phosphate + Phthiocerol precursor bound ACP in the cytosol. PREPTHS, no gene assigned.
- H2O + Phthiocerol precursor bound ACP → Acyl carrier protein + H+ + Phthiocerol precursor in the cytosol. PREPHACPH, encoded by WP_008731907.1.
- H+ + Phthiocerol precursor → CO2 + Phthiodolone in the cytosol. PHTHDLS, no gene assigned.
- S-Adenosyl-L-methionine + Nicotinamide adenine dinucleotide phosphate - reduced + Phthiodolone → S-Adenosyl-L-homocysteine + Nicotinamide adenine dinucleotide phosphate + Phthiocerol A in the cytosol. PHTHS, no gene assigned.

Genes: WP_008732089.1, WP_008731907.1